AGORA2 Escherichia coli DEC8D: genome-scale metabolic model of Escherichia coli DEC8D (version 2.01)
AGORA2 reconstructs the metabolism of human-associated microbes: drafts from KBase/ModelSEED refined with the DEMETER pipeline (Heinken et al. 2023, PMID 36658342).

The model has 3578 reactions, 3105 metabolites and 1374 genes. Metabolites by compartment: cytosol 1987, extracellular space 559, periplasm 559.

Subsystems (reactions, genes):
- Transport, periplasmatic: 1149, 0
- Exchange/demand reaction: 579, 114
- Glycerophospholipid metabolism: 205, 76
- Drug metabolism: 183, 3
- Fatty acid synthesis: 132, 10
- Nucleotide interconversion: 81, 73
- Arginine and proline metabolism: 43, 63
- Cell wall biosynthesis: 39, 37
- Reactions with no subsystem: 39, 18
- Glycolysis/gluconeogenesis: 38, 66
- Pyruvate metabolism: 36, 70
- Xenobiotics metabolism: 34, 36
- Phenylalanine metabolism: 33, 40
- Valine, leucine, and isoleucine metabolism: 32, 36
- Pentose and glucuronate interconversions: 32, 50
- Pentose phosphate pathway: 30, 38
- Fructose and mannose metabolism: 30, 50
- Lipopolysaccharide biosynthesis: 30, 29
- Folate metabolism: 29, 34
- Ubiquinone and other terpenoid-quinone biosynthesis: 28, 17
- Methionine and cysteine metabolism: 28, 37
- Citric acid cycle: 26, 38
- Starch and sucrose metabolism: 26, 32
- Flavonoid, isoflavonoid, and polyphenol metabolism: 24, 22
- Glycine, serine, alanine, and threonine metabolism: 23, 39
- Pyrimidine synthesis: 23, 21
- Lysine metabolism: 21, 24
- Fatty acid oxidation: 21, 21
- Vitamin B12 metabolism: 21, 14
- Glyoxylate and dicarboxylate metabolism: 20, 43
- Biotin metabolism: 19, 12
- Terpenoid backbone biosynthesis: 19, 15
- Tyrosine metabolism: 18, 33
- Tryptophan metabolism: 18, 28
- Peptide metabolism: 18, 10
- NAD metabolism: 18, 24
- Propanoate metabolism: 16, 28
- Purine catabolism: 16, 24
- Miscellaneous: 16, 31
- Aminosugar metabolism: 16, 28
- Vitamin B2 metabolism: 16, 18
- Histidine metabolism: 16, 18
- Vitamin B6 metabolism: 15, 21
- Thiamine metabolism: 15, 22
- Galactose metabolism: 15, 19
- Sulfur metabolism: 14, 21
- CoA synthesis: 13, 11
- Glutamate metabolism: 13, 21
- Purine synthesis: 13, 14
- Pyrimidine catabolism: 12, 17
- Alanine and aspartate metabolism: 12, 19
- Glutathione metabolism: 11, 24
- Urea cycle: 9, 20
- Sphingolipid metabolism: 9, 5
- Heme synthesis: 9, 10
- Inositol phosphate metabolism: 9, 9
- Ascorbate and aldarate metabolism: 8, 10
- Butanoate metabolism: 8, 8
- Beta-alanine metabolism: 8, 19
- Nucleotide sugar metabolism: 7, 13
- N-glycan degradation: 7, 7
- Nitrogen metabolism: 7, 6
- Aminobenzoate degradation: 6, 7
- Bile acid metabolism: 6, 2
- Plant polysaccharide degradation: 6, 6
- Others: 6, 8
- Vitamin A metabolism: 6, 11
- Methane metabolism: 5, 6
- O-glycan degradation: 5, 3
- Unassigned: 5, 8
- Nucleotide salvage pathway: 4, 6
- Phenylpropanoid biosynthesis: 4, 2
- Cholesterol metabolism: 4, 4
- Squalene and cholesterol synthesis: 4, 7
- Geraniol degradation: 4, 9
- Zeatin biosynthesis: 3, 3
- Fluorobenzoate degradation: 3, 1
- Benzoate degradation: 3, 2
- Tetrahydrobiopterin metabolism: 3, 2
- Fatty acid biosynthesis: 3, 2
- ROS detoxification: 3, 10
- Toluene degradation: 2, 3
- Atrazine degradation: 2, 2
- Oxidative phosphorylation: 2, 3
- Steroid metabolism: 2, 4
- Biosynthesis of siderophore group nonribosomal peptides: 2, 2
- Primary amine metabolism: 2, 2
- Diterpenoid biosynthesis: 2, 1
- tRNA Charging: 2, 3
- Taurine and hypotaurine metabolism: 2, 7
- Histone phosphorylation: 2, 5
- Limonene and pinene degradation: 2, 3
- CoA catabolism: 2, 3
- Carbon fixation pathways in prokaryotes: 1, 4
- Glycine, serine and threonine metabolism: 1, 1
- Transport, extracellular: 1, 0
- C5-branched dibasic acid metabolism: 1, 2
- Nicotine degradation: 1, 1
- Heparan sulfate degradation: 1, 1
- Glycosphingolipid metabolism: 1, 1
- Arachidonic acid metabolism: 1, 2
- Naphthalene degradation: 1, 1
- D-Arginine and D-ornithine metabolism: 1, 2
- Cyanoamino acid metabolism: 1, 4
- Lipoate metabolism: 1, 2
- Carbon fixation in photosynthetic organisms: 1, 1
- Isoquinoline alkaloid biosynthesis: 1, 1
- Selenoamino acid metabolism: 1, 3
- Bile acid synthesis: 1, 7